A KEGG organism pathway
Organism: Bacillus amyloliquefaciens CC178 (Prokaryotes > Bacteria > Bacilli > Bacillus)
Derived from the reference map by orthology, which does not show that the pathway is active here.
Only part of this genome's gene assignments is listed here.

[Reactions]
- D-Glucose 1-phosphate => dTDP-glucose. dTTP + D-Glucose 1-phosphate <=> Diphosphate + dTDP-glucose (R02328, EC 2.7.7.24). Catalysed by glucose-1-phosphate thymidylyltransferase: U471_36550.
- dTDP-glucose => dTDP-4-oxo-6-deoxy-D-glucose. dTDP-glucose <=> dTDP-4-oxo-6-deoxy-D-glucose + H2O (R06513, EC 4.2.1.46). Catalysed by dTDP-glucose 4,6-dehydratase: U471_36540.

Name of this pathway: Acarbose and validamycin biosynthesis - Bacillus amyloliquefaciens CC178
KEGG pathway bamc00525
Class: Metabolism > Biosynthesis of other secondary metabolites
